Flavonoid biosynthesis in an organism or community that the file does not name
Subsystem of iCyc792 (Fxe/biomodels), a genome-scale metabolic model of an organism or community that the file does not name. It holds 7 reactions and 2 genes.
The model file names no subsystems; reactions are grouped by the subsystem or pathway that their identifiers have in BiGG, VMH, KEGG or MetaCyc, so a group may be only a fragment of its pathway.

- H+ + NADPH + Naringenin <=> NADP + Apiforol in the cytosol. (2S)-flavan-4-ol:NADP+ 4-oxidoreductase (EC 1.1.1.219), encoded by PCC7424_2985 or PCC7424_3275.
- NADP + Leucodelphinidin <=> H+ + NADPH + Ampelopsin in the cytosol. leucodelphinidin:NADP+ 4-oxidoreductase (EC 1.1.1.219), encoded by PCC7424_2985 or PCC7424_3275.
- NADP + Luteoforol <=> H+ + NADPH + Eriodictyol in the cytosol. (2S)-flavan-4-ol:NADP+ 4-oxidoreductase (EC 1.1.1.219), encoded by PCC7424_2985 or PCC7424_3275.
- NADP + Resivit <=> H+ + NADPH + Taxifolin in the cytosol. leucocyanidin:NADP+ 4-oxidoreductase (EC 1.1.1.219), encoded by PCC7424_2985 or PCC7424_3275.
- NADP + cis-3,4-Leucopelargonidin <=> H+ + NADPH + Aromadendrin in the cytosol. cis-3,4-leucopelargonidin:NADP+ 4-oxidoreductase (EC 1.1.1.219), encoded by PCC7424_2985 or PCC7424_3275.
- NADP + 5-Deoxyleucopelargonidin <=> H+ + NADPH + Garbanzol in the cytosol. 5-deoxyleucopelargonidin:NADP+ 4-oxidoreductase (EC 1.1.1.219), encoded by PCC7424_2985 or PCC7424_3275.
- NADP + Fisetinin-3,4-diol <=> H+ + NADPH + Fustin in the cytosol. 5-deoxyleucocyanidin:NADP+ 4-oxidoreductase (EC 1.1.1.219), encoded by PCC7424_2985 or PCC7424_3275.